# Valine, leucine and isoleucine degradation - Bacillus anthracis A16
KEGG pathway bant00280
Organism: Bacillus anthracis A16 (Prokaryotes > Bacteria > Bacilli > Bacillus)
Projected from a reference pathway through KEGG orthologs, so not all of it need apply to this organism.
Only part of this genome's gene assignments is listed here.
Class: Metabolism > Amino acid metabolism

Leucine degradation, leucine => acetoacetate + acetyl-CoA (module M00036, partly present):
Step 1: L-Leucine <=> 4-Methyl-2-oxopentanoate. L-Leucine + 2-Oxoglutarate <=> 4-Methyl-2-oxopentanoate + L-Glutamate (R01090, EC 2.6.1.42). Catalysed by branched-chain amino acid aminotransferase: A16_14610, A16_18870.
Step 2: 4-Methyl-2-oxopentanoate + Enzyme N6-(lipoyl)lysine => [Dihydrolipoyllysine-residue (2-methylpropanoyl)transferase] S-(3-methylbutanoyl)dihydrolipoyllysine. 4-Methyl-2-oxopentanoate + Thiamin diphosphate <=> 3-Methyl-1-hydroxybutyl-ThPP + CO2 (R07601, EC 1.2.4.4). Catalysed by 2-oxoisovalerate dehydrogenase E1 component subunit alpha: A16_43810; 2-oxoisovalerate dehydrogenase E1 component subunit beta: A16_43800. Then: 3-Methyl-1-hydroxybutyl-ThPP + Enzyme N6-(lipoyl)lysine <=> [Dihydrolipoyllysine-residue (2-methylpropanoyl)transferase] S-(3-methylbutanoyl)dihydrolipoyllysine + Thiamin diphosphate (R07602, EC 1.2.4.4). Catalysed by 2-oxoisovalerate dehydrogenase E1 component subunit alpha: A16_43810; 2-oxoisovalerate dehydrogenase E1 component subunit beta: A16_43800.
Step 3: [Dihydrolipoyllysine-residue (2-methylpropanoyl)transferase] S-(3-methylbutanoyl)dihydrolipoyllysine => 3-Methylbutanoyl-CoA + Enzyme N6-(dihydrolipoyl)lysine. 3-Methylbutanoyl-CoA + Enzyme N6-(dihydrolipoyl)lysine <=> CoA + [Dihydrolipoyllysine-residue (2-methylpropanoyl)transferase] S-(3-methylbutanoyl)dihydrolipoyllysine (R04097, EC 2.3.1.168). Catalysed by 2-oxoisovalerate dehydrogenase E2 component (dihydrolipoyl transacylase): A16_43790.
Step 4: Enzyme N6-(dihydrolipoyl)lysine => Enzyme N6-(lipoyl)lysine. Enzyme N6-(dihydrolipoyl)lysine + NAD+ <=> Enzyme N6-(lipoyl)lysine + NADH + H+ (R07618, EC 1.8.1.4). Catalysed by dihydrolipoyl dehydrogenase: A16_28080, A16_41830, A16_43820.
Step 5: From the product of step 3: 3-Methylbutanoyl-CoA => 3-Methylcrotonyl-CoA. Reaction R04095.
Step 6: 3-Methylcrotonyl-CoA => 3-Methylglutaconyl-CoA. Reaction R04138.
Step 7: 3-Methylglutaconyl-CoA <=> (S)-3-Hydroxy-3-methylglutaryl-CoA. Reaction R02085.
Step 8: (S)-3-Hydroxy-3-methylglutaryl-CoA => Acetoacetate. (S)-3-Hydroxy-3-methylglutaryl-CoA <=> Acetyl-CoA + Acetoacetate (R01360, EC 4.1.3.4). Catalysed by hydroxymethylglutaryl-CoA lyase: A16_25820.

Further reactions:
* (S)-Methylmalonyl-CoA <=> (R)-Methylmalonyl-CoA. (R)-Methylmalonyl-CoA <=> (S)-Methylmalonyl-CoA (R02765, EC 5.1.99.1). Catalysed by methylmalonyl-CoA/ethylmalonyl-CoA epimerase: A16_19480.
* L-Leucine <=> 4-Methyl-2-oxopentanoate. L-Leucine + H2O + NAD+ <=> 4-Methyl-2-oxopentanoate + Ammonia + NADH + H+ (R01088, EC 1.4.1.9). Catalysed by leucine dehydrogenase: A16_43840.
* 3-Methyl-2-oxobutanoic acid + Thiamin diphosphate => 2-Methyl-1-hydroxypropyl-ThPP. 3-Methyl-2-oxobutanoic acid + Thiamin diphosphate <=> 2-Methyl-1-hydroxypropyl-ThPP + CO2 (R07599, EC 1.2.4.4). Catalysed by 2-oxoisovalerate dehydrogenase E1 component subunit alpha: A16_43810; 2-oxoisovalerate dehydrogenase E1 component subunit beta: A16_43800.
* 2-Methyl-1-hydroxypropyl-ThPP + Enzyme N6-(lipoyl)lysine <=> [Dihydrolipoyllysine-residue (2-methylpropanoyl)transferase] S-(2-methylpropanoyl)dihydrolipoyllysine + Thiamin diphosphate (R07600, EC 1.2.4.4). Catalysed by 2-oxoisovalerate dehydrogenase E1 component subunit alpha: A16_43810; 2-oxoisovalerate dehydrogenase E1 component subunit beta: A16_43800.
* (S)-3-Methyl-2-oxopentanoic acid + Thiamin diphosphate => 2-Methyl-1-hydroxybutyl-ThPP. (S)-3-Methyl-2-oxopentanoic acid + Thiamin diphosphate <=> 2-Methyl-1-hydroxybutyl-ThPP + CO2 (R07603, EC 1.2.4.4). Catalysed by 2-oxoisovalerate dehydrogenase E1 component subunit alpha: A16_43810; 2-oxoisovalerate dehydrogenase E1 component subunit beta: A16_43800.
* Enzyme N6-(lipoyl)lysine + 2-Methyl-1-hydroxybutyl-ThPP => [Dihydrolipoyllysine-residue (2-methylpropanoyl)transferase] S-(2-methylbutanoyl)dihydrolipoyllysine + Thiamin diphosphate. 2-Methyl-1-hydroxybutyl-ThPP + Enzyme N6-(lipoyl)lysine <=> [Dihydrolipoyllysine-residue (2-methylpropanoyl)transferase] S-(2-methylbutanoyl)dihydrolipoyllysine + Thiamin diphosphate (R07604, EC 1.2.4.4). Catalysed by 2-oxoisovalerate dehydrogenase E1 component subunit alpha: A16_43810; 2-oxoisovalerate dehydrogenase E1 component subunit beta: A16_43800.
* [Dihydrolipoyllysine-residue (2-methylpropanoyl)transferase] S-(2-methylbutanoyl)dihydrolipoyllysine => (S)-2-Methylbutanoyl-CoA + Enzyme N6-(dihydrolipoyl)lysine. (S)-2-Methylbutanoyl-CoA + Enzyme N6-(dihydrolipoyl)lysine <=> CoA + [Dihydrolipoyllysine-residue (2-methylpropanoyl)transferase] S-(2-methylbutanoyl)dihydrolipoyllysine (R03174, EC 2.3.1.168). Catalysed by 2-oxoisovalerate dehydrogenase E2 component (dihydrolipoyl transacylase): A16_43790.
* (S)-2-Methylbutanoyl-CoA => 2-Methylbut-2-enoyl-CoA. (S)-2-Methylbutanoyl-CoA + Acceptor <=> 2-Methylbut-2-enoyl-CoA + Reduced acceptor (R03172, EC 1.3.8.1). Catalysed by butyryl-CoA dehydrogenase: A16_55950.
* 2-Methylacetoacetyl-CoA => Propanoyl-CoA + Acetyl-CoA. Propanoyl-CoA + Acetyl-CoA <=> CoA + 2-Methylacetoacetyl-CoA (R00927, EC 2.3.1.16). Catalysed by acetyl-CoA acyltransferase: A16_52640.
* Acetyl-CoA <=> Acetoacetyl-CoA. 2 Acetyl-CoA <=> CoA + Acetoacetyl-CoA (R00238, EC 2.3.1.16, 2.3.1.9). Catalysed by acetyl-CoA C-acetyltransferase: A16_36940, A16_42410, A16_55980; acetyl-CoA acyltransferase: A16_52640.
* [Dihydrolipoyllysine-residue (2-methylpropanoyl)transferase] S-(2-methylpropanoyl)dihydrolipoyllysine => 2-Methylpropanoyl-CoA + Enzyme N6-(dihydrolipoyl)lysine. 2-Methylpropanoyl-CoA + Enzyme N6-(dihydrolipoyl)lysine <=> CoA + [Dihydrolipoyllysine-residue (2-methylpropanoyl)transferase] S-(2-methylpropanoyl)dihydrolipoyllysine (R02662, EC 2.3.1.168). Catalysed by 2-oxoisovalerate dehydrogenase E2 component (dihydrolipoyl transacylase): A16_43790.
* 2-Methylpropanoyl-CoA => 2-Methylprop-2-enoyl-CoA. 2-Methylpropanoyl-CoA + Acceptor <=> 2-Methylprop-2-enoyl-CoA + Reduced acceptor (R02661, EC 1.3.8.1). Catalysed by butyryl-CoA dehydrogenase: A16_55950.
* (S)-3-Hydroxyisobutyrate <=> (S)-Methylmalonate semialdehyde. (S)-3-Hydroxyisobutyrate + NAD+ <=> (S)-Methylmalonate semialdehyde + NADH + H+ (R05066, EC 1.1.1.31). Catalysed by 3-hydroxyisobutyrate dehydrogenase: A16_23870.
* (S)-Methylmalonate semialdehyde => Methylmalonate. (S)-Methylmalonate semialdehyde + NAD+ + H2O <=> Methylmalonate + NADH + H+ (R03869, EC 1.2.1.3). Catalysed by aldehyde dehydrogenase (NAD+): A16_13400, A16_28640, A16_36160.
* L-Valine <=> 3-Methyl-2-oxobutanoic acid. L-Valine + 2-Oxoglutarate <=> 3-Methyl-2-oxobutanoic acid + L-Glutamate (R01214, EC 2.6.1.42). Catalysed by branched-chain amino acid aminotransferase: A16_14610, A16_18870.
* L-Valine <=> 3-Methyl-2-oxobutanoic acid. L-Valine + H2O + NAD+ <=> 3-Methyl-2-oxobutanoic acid + Ammonia + NADH + H+ (R01434, EC 1.4.1.9). Catalysed by leucine dehydrogenase: A16_43840.
* 2-Methyl-3-oxopropanoate => Propanoyl-CoA. 2-Methyl-3-oxopropanoate + CoA + NAD+ <=> Propanoyl-CoA + CO2 + NADH + H+ (R00922, EC 1.2.1.27). Catalysed by malonate-semialdehyde dehydrogenase (acetylating) / methylmalonate-semialdehyde dehydrogenase: A16_23880, A16_25410.
* L-Isoleucine => (S)-3-Methyl-2-oxopentanoic acid. L-Isoleucine + H2O + Oxygen <=> (S)-3-Methyl-2-oxopentanoic acid + Ammonia + Hydrogen peroxide (R02197, EC 1.4.3.2). Catalysed by L-amino-acid oxidase: A16_19620, A16_20580.
* L-Isoleucine <=> (S)-3-Methyl-2-oxopentanoic acid. L-Isoleucine + 2-Oxoglutarate <=> (S)-3-Methyl-2-oxopentanoic acid + L-Glutamate (R02199, EC 2.6.1.42). Catalysed by branched-chain amino acid aminotransferase: A16_14610, A16_18870.
* L-3-Aminoisobutanoate <=> (S)-Methylmalonate semialdehyde. L-3-Aminoisobutanoate + 2-Oxoglutarate <=> (S)-Methylmalonate semialdehyde + L-Glutamate (R04188, EC 2.6.1.22). Catalysed by 4-aminobutyrate aminotransferase / (S)-3-amino-2-methylpropionate transaminase / 5-aminovalerate transaminase: A16_03620.
